Exchange and demand reactions in an organism or community that the file does not name
Subsystem of heat_YPD_2 (sysyboom/iCNG99), a genome-scale metabolic model of an organism or community that the file does not name. It holds 181 reactions.

Boundary reactions, ex, leaves the system: H2O; D-Glucose; O2; BIOT; Riboflavin; Phosphate; L-Inositol; ABEE; Niacin; Folate; Pyridoxol; PAN; Thiamin; H+; NH3; Sulfate; Fe2+; D-Lactate; L-Lactate; Sucrose; D-Arabinose; Galactose; Acetate; Ethanol; Glycerol; D-Fructose; D-Mannose; Xylose; D-Mannitol; Maltose; Sorbitol; TRHL; D-Ribose; Starch; L-Rhamnose; Inulin; N-Acetyl-D-glucosamine; Creatinine; L-Alanine; L-Arginine; L-Asparagine; L-Aspartate; L-Cysteine; L-Glutamate; L-Glutamine; Glycine; L-Histidine; L-Isoleucine; L-Leucine; L-Lysine; L-Methionine; L-Phenylalanine; L-Proline; L-Serine; L-Threonine; L-Tryptophan; L-Tyrosine; L-Valine; lipr; 1,2-diacyl-sn-glycerol 3-phosphate; Phosphatidylinositol; ps_BS; Phosphatidylethanolamine; Lecithin; Steryl ester; Triglyceride; 1,2-Diacyl-sn-glycerol; Fatty acid; Sterol; dATP; dCTP; dGTP; TTP; ATP; CTP; GTP; UTP; UDP-N-acetylglucosamine; UDP-glucose; TRHL; GDP-mannose; gly; cAMP; CoA; FAD; Heme; GSH; NAD; NADP; Tetrahydrofolate; ADP; Phosphate; Palmitate; ocdca; Oleate; Linoleate; Lanosterol; Ergosterol; Supraene; m24; Zymosterol; Obtusifoliol; Li; Car; Pro; R; D; Co; UDP-galactose; UDP-xylose; UDPglucuronate; Bio1; Bio2; Cap; 1,3-alpha-D-Glucan; 1,3-beta-Glucan; 1,6-beta-D-Glucan; Mannan; Chitin; gx; gal; Thiamin triphosphate; Sphinganine; pph; Dihydroceramide; Dihydroceramide; Dihydroceramide; Dihydroceramide; Ceramide; Ceramide; Ceramide; 2ohd8cer180; 2ohcer180; 9m2ohd8cer180; Ceramide II; Ceramide II; Ceramide II; Ceramide II; Ceramide II; Ceramide II; 2ohpcerC18; 2ohpcerC24; 2ohpcerC26; Glucer192C160; Glucer182C180; Glucer192C180; ipc3603; ipc4604; ipc4605; Phosphatidyl-N-dimethylethanolamine.
Boundary reactions, ex, leaves the system: Phosphatidyl-N-methylethanolamine; L-2-Lysophosphatidylethanolamine; 5,7,22,24(28)-Ergostatetraenol; Fecosterol; Episterol; fungis; C22136; 4alpha-Methylfecosterol; pl.
Boundary reactions, cytosol, leaves the system: Oxaloacetate; H2S; L-Alanine; L-Arginine; L-Asparagine; L-Aspartate; L-Cysteine; L-Glutamate; L-Glutamine; Glycine; L-Histidine; L-Isoleucine; L-Leucine; L-Lysine; L-Methionine; L-Phenylalanine; L-Proline; L-Serine; L-Threonine; L-Tryptophan; L-Tyrosine; L-Valine.